One subsystem of Phycisphaera-mikurensis (paromita98/RECONSTRUCTION-OF-GENOME-SCALE-METABOLIC-MODEL), a genome-scale metabolic model of Phycisphaera mikurensis: 26 reactions and 8 genes.

1. L-Glutamate:NAD+ oxidoreductase (deaminating), EC 1.4.1.3
   H2O + NAD + L-Glutamate <=> H+ + NH3 + NADH + 2-Oxoglutarate  (cytosol)

2. (S)-malate:NAD+ oxidoreductase, EC 1.1.1.37
   NAD + L-Malate <=> H+ + NADH + Oxaloacetate  (cytosol)
   Genes: NC_017080_1_2152902_2153867

3. acetyl-CoA:oxaloacetate C-acetyltransferase (thioester-hydrolysing), EC 2.3.3.3, 2.3.3.16, 2.3.3.1, 4.1.3.7
   H2O + Acetyl-CoA + Oxaloacetate => H+ + CoA + Citrate  (cytosol)

4. citrate hydroxymutase, EC 4.2.1.3, 4.2.1.4
   Citrate <=> Isocitrate  (cytosol)
   Genes: NC_017080_1_2203517_2200626

5. Isocitrate:NADP+ oxidoreductase (decarboxylating), EC 1.1.1.42
   NADP + Isocitrate => CO2 + 2-Oxoglutarate + NADPH  (cytosol)
   Genes: NC_017080_1_1623016_1620803

6. Isocitrate:NADP+ oxidoreductase (decarboxylating), EC 1.1.1.42
   NADP + Isocitrate <=> H+ + NADPH + Oxalosuccinate  (cytosol)
   Genes: NC_017080_1_1623016_1620803

7. oxalosuccinate carboxy-lyase (2-oxoglutarate-forming), EC 1.1.1.42
   H+ + Oxalosuccinate => CO2 + 2-Oxoglutarate  (cytosol)
   Genes: NC_017080_1_1623016_1620803

8. Isocitrate:NADP+ oxidoreductase, EC 1.1.1.42
   NADP + D-threo-Isocitric acid <=> H+ + NADPH + Oxalosuccinate  (cytosol)
   Genes: NC_017080_1_1623016_1620803

9. Isocitrate:NADP+ oxidoreductase, EC 1.1.1.42
   NADP + D-erythro-Isocitric acid <=> H+ + NADPH + Oxalosuccinate  (cytosol)
   Genes: NC_017080_1_1623016_1620803

10. isocitrate hydro-lyase (cis-aconitate-forming), EC 4.2.1.3, 4.2.1.4
   Isocitrate <=> H2O + cis-Aconitate  (cytosol)
   Genes: NC_017080_1_2203517_2200626

11. citrate hydro-lyase (cis-aconitate-forming), EC 4.2.1.3, 4.2.1.4
   Citrate <=> H2O + cis-Aconitate  (cytosol)
   Genes: NC_017080_1_2203517_2200626

12. isocitrate hydro-lyase (cis-aconitate-forming), EC 4.2.1.3, 4.2.1.4
   D-threo-Isocitric acid <=> H2O + cis-Aconitate  (cytosol)
   Genes: NC_017080_1_2203517_2200626

13. isocitrate hydro-lyase (cis-aconitate-forming), EC 4.2.1.3, 4.2.1.4
   D-erythro-Isocitric acid <=> H2O + cis-Aconitate  (cytosol)
   Genes: NC_017080_1_2203517_2200626

14. citrate hydroxymutase, EC 4.2.1.3, 4.2.1.4
   Citrate <=> D-threo-Isocitric acid  (cytosol)
   Genes: NC_017080_1_2203517_2200626

15. Isocitrate:NADP+ oxidoreductase (decarboxylating), EC 1.1.1.42
   NADP + D-threo-Isocitric acid => CO2 + 2-Oxoglutarate + NADPH  (cytosol)
   Genes: NC_017080_1_1623016_1620803

16. citrate hydroxymutase, EC 4.2.1.3, 4.2.1.4
   Citrate <=> D-erythro-Isocitric acid  (cytosol)
   Genes: NC_017080_1_2203517_2200626

17. Isocitrate:NADP+ oxidoreductase (decarboxylating), EC 1.1.1.42
   NADP + D-erythro-Isocitric acid => CO2 + 2-Oxoglutarate + NADPH  (cytosol)
   Genes: NC_017080_1_1623016_1620803

18. (S)-malate hydro-lyase (fumarate-forming), EC 4.2.1.2
   L-Malate <=> H2O + Fumarate  (cytosol)
   Genes: NC_017080_1_1795643_1797055

19. fumarate reductase, EC 1.3.5.1
   Fumarate + Menaquinol 8 => Succinate + Menaquinone 8  (cytosol)
   Genes: NC_017080_1_1790169_1789537 or NC_017080_1_2702126_2700492

20. Succinate:CoA ligase (ADP-forming), EC 6.2.1.5
   ATP + CoA + Succinate <=> ADP + Phosphate + Succinyl-CoA  (cytosol)
   Genes: NC_017080_1_2636373_2637563 and NC_017080_1_2712057_2711149

21. fumarate reductase complex (i.e. FRD, involved in anaerobic respiration, repressed in aerobic respiration), EC 1.3.5.1
   Succinate + Ubiquinone-8 => Fumarate + Ubiquinol-8  (cytosol)
   Genes: NC_017080_1_1790169_1789537 or NC_017080_1_2702126_2700492

22. fumarate reductase, EC 1.3.5.1
   Fumarate + 2-Demethylmenaquinol 8 => Succinate + 2-Demethylmenaquinone 8  (cytosol)
   Genes: NC_017080_1_1790169_1789537 or NC_017080_1_2702126_2700492

23. Succinic dehydrogenase, EC 1.3.5.1
   Succinate + Ubiquinone-6 => Fumarate + Ubiquinol-6  (cytosol)
   Genes: NC_017080_1_1790169_1789537 or NC_017080_1_2702126_2700492

24. succinate dehydrogenase (menaquinol 7:0 proton), EC 1.3.5.1
   Fumarate [cytosol] + mql7 [extracellular space] <=> Succinate [cytosol] + Menaquinone 7 [extracellular space]
   Genes: NC_017080_1_1790169_1789537 or NC_017080_1_2702126_2700492

25. succinate dehydrogenase (methylmenaquinol 7: 0proton), EC 1.3.5.1
   Fumarate [cytosol] + methymenaquinol 7 [extracellular space] => Succinate [cytosol] + methylmenaquinone 7 [extracellular space]
   Genes: NC_017080_1_1790169_1789537 or NC_017080_1_2702126_2700492

26. Itaconate:CoA ligase (ADP-forming), EC 6.2.1.5
   H+ + ATP + CoA + Itaconate <=> ADP + Phosphate + Itaconyl-CoA  (cytosol)
   Genes: NC_017080_1_2636373_2637563 and NC_017080_1_2712057_2711149

Subsystem: methylaspartate cycle